Ubiquinone and other terpenoid-quinone biosynthesis - Brucella abortus bv. 1 9-941
KEGG pathway bmb00130
Organism: Brucella abortus bv. 1 9-941 (Prokaryotes > Bacteria > Alphaproteobacteria > Brucella)
Projected from a reference pathway through KEGG orthologs, so not all of it need apply to this organism.
Class: Metabolism > Metabolism of cofactors and vitamins

Ubiquinone biosynthesis, O2-independent, prokaryotes, chorismate (+ polyprenyl-PP) => ubiquinol (module M00989, partly present)
(1) Chorismate <=> 4-Hydroxybenzoate. Reaction R01302. No gene is listed for this step.
(2) 4-Hydroxybenzoate + all-trans-Polyprenyl diphosphate => 4-Hydroxy-3-polyprenylbenzoate. all-trans-Polyprenyl diphosphate + 4-Hydroxybenzoate <=> 4-Hydroxy-3-polyprenylbenzoate + Diphosphate (R05000, EC 2.5.1.39). Catalysed by 4-hydroxybenzoate polyprenyltransferase: ubiA (BruAb1_0438).
(3) 4-Hydroxy-3-polyprenylbenzoate => 2-Polyprenylphenol. 2-Polyprenylphenol + CO2 <=> 4-Hydroxy-3-polyprenylbenzoate (R04985, EC 4.1.1.98). Catalysed by flavin prenyltransferase: BruAb2_0888.
(4) 2-Polyprenylphenol => 2-Polyprenyl-6-hydroxyphenol. 2-Polyprenylphenol + Prephenate + Acceptor <=> 2-Polyprenyl-6-hydroxyphenol + Phenylpyruvate + CO2 + Reduced acceptor (R13439, EC 1.97.1.15). Catalysed by 2-(all-trans-polyprenyl)phenol 6-hydroxylase (prephenate) UbiU: BruAb2_0891; 2-(all-trans-polyprenyl)phenol 6-hydroxylase (prephenate) UbiV: BruAb2_0892.
(5) 2-Polyprenyl-6-hydroxyphenol => 2-Polyprenyl-6-methoxyphenol. Reaction R08769. No gene is listed for this step.
(6) 2-Polyprenyl-6-methoxyphenol => 2-Methoxy-6-all-trans-polyprenyl-1,4-benzoquinol. 2-Polyprenyl-6-methoxyphenol + Prephenate + Acceptor <=> 2-Methoxy-6-all-trans-polyprenyl-1,4-benzoquinol + Phenylpyruvate + CO2 + Reduced acceptor (R13440, EC 1.97.1.15). Catalysed by 2-(all-trans-polyprenyl)phenol 6-hydroxylase (prephenate) UbiU: BruAb2_0891; 2-(all-trans-polyprenyl)phenol 6-hydroxylase (prephenate) UbiV: BruAb2_0892.
(7) 2-Methoxy-6-all-trans-polyprenyl-1,4-benzoquinol => 5-Methoxy-2-methyl-3-(all-trans-polyprenyl)benzene-1,4-diol. S-Adenosyl-L-methionine + 2-Methoxy-6-all-trans-polyprenyl-1,4-benzoquinol <=> S-Adenosyl-L-homocysteine + 5-Methoxy-2-methyl-3-(all-trans-polyprenyl)benzene-1,4-diol (R09737, EC 2.1.1.201). Catalysed by demethylmenaquinone methyltransferase / 2-methoxy-6-polyprenyl-1,4-benzoquinol methylase: ubiE (BruAb2_1006).
(8) 5-Methoxy-2-methyl-3-(all-trans-polyprenyl)benzene-1,4-diol => 3-Demethylubiquinol. 5-Methoxy-2-methyl-3-(all-trans-polyprenyl)benzene-1,4-diol + Prephenate + Acceptor <=> 3-Demethylubiquinol + Phenylpyruvate + CO2 + Reduced acceptor (R13441, EC 1.97.1.15). Catalysed by 2-(all-trans-polyprenyl)phenol 6-hydroxylase (prephenate) UbiU: BruAb2_0891; 2-(all-trans-polyprenyl)phenol 6-hydroxylase (prephenate) UbiV: BruAb2_0892.
(9) 3-Demethylubiquinol => Ubiquinol. Reaction R12657. No gene is listed for this step.

Further reactions
  Chorismate <=> Isochorismate (R01717, EC 5.4.4.2). Catalysed by isochorismate synthase: entC (BruAb2_0016).
  Demethylmenaquinol => Menaquinol. Demethylmenaquinol + S-Adenosyl-L-methionine <=> Menaquinol + S-Adenosyl-L-homocysteine (R09736, EC 2.1.1.163). Catalysed by demethylmenaquinone methyltransferase / 2-methoxy-6-polyprenyl-1,4-benzoquinol methylase: ubiE.
  2-Polyprenyl-6-methoxyphenol => 2-Methoxy-6-all-trans-polyprenyl-1,4-benzoquinol. 2-Polyprenyl-6-methoxyphenol + Oxygen <=> 2-Methoxy-6-all-trans-polyprenyl-1,4-benzoquinol + H2O (R12658, EC 1.14.13.-). Catalysed by 2-octaprenyl-6-methoxyphenol hydroxylase: BruAb1_1875, ubiH (BruAb2_0651).
  Phylloquinone => Phylloquinol. Phylloquinone + NADH + H+ <=> Phylloquinol + NAD+ (R03816, EC 1.6.5.2). Catalysed by NAD(P)H dehydrogenase (quinone): wrbA (BruAb1_1054).
  Menaquinone => Menaquinol. Menaquinone + H+ + NADH <=> Menaquinol + NAD+ (R02964, EC 1.6.5.2). Catalysed by NAD(P)H dehydrogenase (quinone): wrbA.
  2-Polyprenyl-6-methoxyphenol + Oxygen <=> 2-Polyprenyl-6-methoxy-1,4-benzoquinone + H2O (R08773, EC 1.14.13.-). Catalysed by 2-octaprenyl-6-methoxyphenol hydroxylase: BruAb1_1875, ubiH.
  2-Polyprenyl-6-methoxy-1,4-benzoquinone + S-Adenosyl-L-methionine <=> 2-Polyprenyl-3-methyl-6-methoxy-1,4-benzoquinone + S-Adenosyl-L-homocysteine (R08774). Catalysed by demethylmenaquinone methyltransferase / 2-methoxy-6-polyprenyl-1,4-benzoquinol methylase: ubiE.

Other genes on the map
  BruAb2_0890: conserved hypothetical protein, hypothetical peptidase [K24843]
